Model Exported from COBRA Toolbox (LucianaMartins26/DielModels): Cyanoamino acid metabolism
Organism: an organism or community that the file does not name
26 reactions and 43 genes.
The model file names no subsystems; reactions are grouped by the subsystem or pathway that their identifiers have in BiGG, VMH, KEGG or MetaCyc, so a group may be only a fragment of its pathway.

- H+ + NADPH + Oxygen + L_Tyrosine ⇌ H2O + NADP+ + N_Hydroxy_L_tyrosine in the cytosol. L-Tyrosine,NADPH:oxygen oxidoreductase (N-hydroxylating), no gene assigned.
- H+ + NADPH + Oxygen + N_Hydroxy_L_tyrosine ⇌ H2O + NADP+ + N,N_Dihydroxy_L_tyrosine in the cytosol. L-tyrosine,NADPH:oxygen oxidoreductase (N-hydroxylating), no gene assigned.
- N,N_Dihydroxy_L_tyrosine ⇌ H2O + CO2 + (Z)_4_Hydroxyphenylacetaldehyde oxime in the cytosol. L-tyrosine,NADPH:oxygen oxidoreductase (N-hydroxylating), no gene assigned.
- H+ + NADPH + Oxygen + (Z)_4_Hydroxyphenylacetaldehyde oxime ⇌ 2 H2O + NADP+ + (S)_4_Hydroxymandelonitrile in the cytosol. 4-hydroxyphenylacetaldehyde oxime, NADPH2:oxygen oxidoreductase, no gene assigned.
- H2O + Dhurrin ⇌ (S)_4_Hydroxymandelonitrile + beta_D_Glucose in the cytosol. RXN-9588, encoded by (102597190 and 102601570 and 102606299 and 102603190 and 102587220 and 102585327 and 102602430 and 102593844 and 102588295 and 102580126) or (102583088 and 102587222 and 102592848 and 102586879 and 102586545 and 102599864 and 102584844 and 102593436 and 102602599 and 102593011) or (102588353 and 102588686 and 102579818 and 102605187 and 102604517 and 102584301 and 102589015 and 102582742 and 107060801 and 102582394 and 102591084).
- UDP_glucose + (S)_4_Hydroxymandelonitrile → UDP + Dhurrin in the cytosol. UDPglucose:(S)-4-hydroxymandelonitrile beta-D-glucosyltransferase, no gene assigned.
- H2O + Lotaustralin ⇌ beta_D_Glucose + (2R)_2_Hydroxy_2_methylbutanenitrile in the cytosol. RXN-9674, encoded by (102597190 and 102601570 and 102606299 and 102603190 and 102587220 and 102585327 and 102602430 and 102593844 and 102588295 and 102580126) or (102583088 and 102587222 and 102592848 and 102586879 and 102586545 and 102599864 and 102584844 and 102593436 and 102602599 and 102593011) or (102588353 and 102588686 and 102579818 and 102605187 and 102604517 and 102584301 and 102589015 and 102582742 and 107060801 and 102582394 and 102591084).
- H2O + Linamarin ⇌ beta_D_Glucose + Acetone cyanohydrin in the cytosol. RXN-5341, encoded by (102597190 and 102601570 and 102606299 and 102603190 and 102587220 and 102585327 and 102602430 and 102593844 and 102588295 and 102580126) or (102583088 and 102587222 and 102592848 and 102586879 and 102586545 and 102599864 and 102584844 and 102593436 and 102602599 and 102593011) or (102588353 and 102588686 and 102579818 and 102605187 and 102604517 and 102584301 and 102589015 and 102582742 and 107060801 and 102582394 and 102591084).
- Cyanide + Cysteine ⇌ Hydrogen sulfide + 3_Cyano_L_alanine in the cytosol. Cysteine hydrogen-sulfide-lyase (adding HCN), encoded by 102601315 and 102604154.
- L_Asparagine ⇌ H2O + 3_Cyano_L_alanine in the cytosol. L-Asparagine hydro-lyase, encoded by 102595618.
- 2 H2O + 3_Cyano_L_alanine → NH3 + L_Aspartate in the cytosol. 3-Cyano-L-alanine aminohydrolase, encoded by 102595618.
- L_Glutamate + 3_Cyano_L_alanine → H2O + gamma_Glutamyl_beta_cyanoalanine in the cytosol. (5-Glutamyl)-peptide:amino-acid 5-glutamyltransferase, encoded by 102581214 and 102597338.
- 3_Cyano_L_alanine → CO2 + 3_Aminopropiononitrile in the cytosol. rxn04465, no gene assigned.
- L_Glutamate + 3_Aminopropiononitrile → H2O + gamma_Glutamyl_beta_aminopropiononitrile in the cytosol. gamma-Glutamyl-beta-aminopropiononitrile amidohydrolase, encoded by 102581214 and 102597338.
- H+ + NADPH + Oxygen + L_Phenylalanine ⇌ H2O + NADP+ + N_Hydroxy_L_phenylalanine in the cytosol. CYP79A2, encoded by 102597216 and 102599701 and 102605603 and 102605273 and 102593505.
- H+ + NADPH + Oxygen + N_Hydroxy_L_phenylalanine ⇌ H2O + NADP+ + N,N_Dihydroxy_L_phenylalanine in the cytosol. CYP79A2, encoded by 102597216 and 102599701 and 102605603 and 102605273 and 102593505.
- N,N_Dihydroxy_L_phenylalanine ⇌ H2O + CO2 + (E)_Phenylacetaldoxime in the cytosol. R09581, encoded by 102597216 and 102599701 and 102605603 and 102605273 and 102593505.
- (E)_Phenylacetaldoxime ⇌ (Z)_Phenylacetaldehyde oxime in the cytosol. R10041, no gene assigned.
- H+ + NADPH + Oxygen + (Z)_Phenylacetaldehyde oxime → 2 H2O + NADP+ + Mandelonitrile in the cytosol. (Z)-phenylacetaldehyde-oxime,NADPH:oxygen oxidoreductase, no gene assigned.
- UDP_glucose + Mandelonitrile ⇌ UDP + Prunasin in the cytosol. UDP-D-glucose:(R)-mandelonitrile beta-D-glucosyltransferase, no gene assigned.
- UDP_glucose + Prunasin ⇌ UDP + Amygdalin in the cytosol. R10639, no gene assigned.
- H2O + Amygdalin ⇌ D_Glucose + Prunasin in the cytosol. amygdalin beta-glucosidase, encoded by (102597190 and 102601570 and 102606299 and 102603190 and 102587220 and 102585327 and 102602430 and 102593844 and 102588295 and 102580126) or (102583088 and 102587222 and 102592848 and 102586879 and 102586545 and 102599864 and 102584844 and 102593436 and 102602599 and 102593011) or (102588353 and 102588686 and 102579818 and 102605187 and 102604517 and 102584301 and 102589015 and 102582742 and 107060801 and 102582394 and 102591084).
- H2O + Prunasin ⇌ D_Glucose + Mandelonitrile in the cytosol. (R)-Prunasin beta-D-glucohydrolase, encoded by (102597190 and 102601570 and 102606299 and 102603190 and 102587220 and 102585327 and 102602430 and 102593844 and 102588295 and 102580126) or (102583088 and 102587222 and 102592848 and 102586879 and 102586545 and 102599864 and 102584844 and 102593436 and 102602599 and 102593011) or (102588353 and 102588686 and 102579818 and 102605187 and 102604517 and 102584301 and 102589015 and 102582742 and 107060801 and 102582394 and 102591084).
- Mandelonitrile → Hydrogen cyanide + Benzaldehyde in the cytosol. Mandelonitrile benzaldehyde-lyase, encoded by 102580581.
- L_Cysteine + Hydrogen cyanide → Hydrogen sulfide + 3_Cyano_L_alanine in the cytosol. L-cysteine hydrogen-sulfide-lyase (adding HCN), no gene assigned.
- H2O + Formamide ⇌ NH3 + Formate in the cytosol. Formamide amidohydrolase, encoded by 102591839.

Genes: 102601315, 102604154, 102595618, 102597190, 102601570, 102606299, 102603190, 102587220, 102585327, 102602430, 102593844, 102588295, 102580126, 102583088, 102587222, 102592848, 102586879, 102586545, 102599864, 102584844, 102593436, 102602599, 102593011, 102588353, 102588686, 102579818, 102605187, 102604517, 102584301, 102589015, 102582742, 107060801, 102582394, 102591084, 102581214, 102597338, 102597216, 102599701, 102605603, 102605273, 102593505, 102580581, 102591839